A KEGG organism pathway
Organism: Actinosynnema mirum (Prokaryotes > Bacteria > Actinomycetota > Actinosynnema)
Genes are placed on KEGG's reference pathway by orthology. The organism may not use every step.

[Reaction sequence 1]
1. Nitrate => Nitrite. Nitrite + Acceptor + H2O <=> Nitrate + Reduced acceptor (R00798, EC 1.7.99.-). Catalysed by assimilatory nitrate reductase electron transfer subunit: Amir_0836; nitrate reductase / nitrite oxidoreductase, alpha subunit: Amir_2040; nitrate reductase / nitrite oxidoreductase, beta subunit: Amir_2039; assimilatory nitrate reductase catalytic subunit: Amir_0835; nitrate reductase gamma subunit: Amir_2037. Alternatively: Nitrate + Hydroquinone <=> Nitrite + Quinone + H2O (R09497, EC 1.7.5.1). Catalysed by nitrate reductase / nitrite oxidoreductase, alpha subunit: Amir_2040; nitrate reductase / nitrite oxidoreductase, beta subunit: Amir_2039; nitrate reductase gamma subunit: Amir_2037.
2. Nitrite => Ammonia. Ammonia + 3 NAD+ + 2 H2O <=> Nitrite + 3 NADH + 3 H+ (R00787, EC 1.7.1.15). Catalysed by nitrite reductase (NADH) large subunit: Amir_0838; nitrite reductase (NADH) small subunit: Amir_0839.

[Reaction sequence 2 (genes listed for only part of it)]
1. Nitrate => Nitrite. Reaction R00798 (Amir_0836, Amir_2040, Amir_2039, Amir_0835, Amir_2037), as in step 1 of reaction sequence 1.
2. Nitrite => Nitric oxide. Nitric oxide + H2O + Ferricytochrome c <=> Nitrite + Ferrocytochrome c + H+ (R00783, EC 1.7.2.1). Catalysed by nitrite reductase (NO-forming): Amir_4752. Alternatively: Nitric oxide + H2O + Oxidized azurin <=> Nitrite + Reduced azurin + H+ (R00785, EC 1.7.2.1). Catalysed by nitrite reductase (NO-forming): Amir_4752.
3. Nitric oxide => Nitrous oxide. Reaction R00294. No gene is listed for this step.
4. Nitrous oxide => Nitrogen. Reaction R02804. No gene is listed for this step.

The pathway described above: Nitrogen cycle - Actinosynnema mirum
KEGG pathway ami01310
Class: Pathway map

[Modules complete in this genome]
  Dissimilatory nitrate reduction, nitrate => ammonia (M00530)
